Cell wall biosynthesis in Escherichia coli 99 0839
Subsystem of AGORA2 Escherichia coli 99 0839, a genome-scale metabolic model of Escherichia coli 99 0839, version 2.01. It holds 39 reactions and 36 genes.

1. R07384 (CDPEAS)
   CMP + 2 proton + Plasmenylethanolamine ⇌ 1-Alkenyl-2-acylglycerol + CDP-ethanolamine(1-)  (cytosol)
   Genes: WP_000964134.1 or BC42_RS22550
   MetaNetX MNXR17268

2. Ethanolamine ammonia-lyase (ETHAAL), EC 4.3.1.7
   Ethanolamine → Acetaldehyde + Ammonium  (cytosol)
   Genes: BC42_RS09385 or (BC42_RS09390 or WP_000372370.1) or (WP_000423729.1 or BC42_RS16385)
   Rhea 15316; KEGG R00749; MetaNetX MNXR97968

3. Ethanolamine phosphorylase (ETHAP), EC 4.99.1.-
   Ethanolamine + hydrogenphosphate → (2-Aminoethyl)phosphonate + Hydrogen peroxide  (cytosol)
   Genes: BC42_RS05260
   MetaNetX MNXR15609

4. glucosamine-1-phosphate N-acetyltransferase (G1PACT), EC 2.3.1.157
   Acetyl-CoA + D-Glucosamine 1-phosphate → N-Acetyl-D-glucosamine 1-phosphate + Coenzyme A + proton  (cytosol)
   Genes: 1005432.3.4491_5_4.peg
   MetaNetX MNXR2417

5. glutamine synthetase (uaaAgld) (GLNSP1), EC 6.3.1.2
   ATP + Ammonium + Undecaprenyl-diphospho-N-acetylmuramoyl-(N-acetylglucosamine)-L-alanyl-D-glutamyl-L-lysyl-D-alanyl-D-alanine → ADP + proton + hydrogenphosphate + Undecaprenyl-diphospho-N-acetylmuramoyl-(N-acetylglucosamine)-L-alanyl-D-glutaminyl-L-lysyl-D-alanyl-D-alanine  (cytosol)
   Genes: BC42_RS02760
   MetaNetX MNXR83019

6. 3-hydroxybutyryl-CoA dehydrogenase (HBCD), EC 1.1.1.157
   3-hydroxyadipyl-CoA + Nicotinamide adenine dinucleotide → 2 proton + Nicotinamide adenine dinucleotide - reduced + 3-Oxoadipyl-CoA  (cytosol)

7. Hexadecanoyl(palmitoyl)-glycerol-3-phosphate O-acyltransferase (HDG3PACT)
   Glycerol 3-phosphate + fa6coa,Iso-C16:0 CoA Isohexadecanoyl-CoA ⇌ 1-hexadecanoyl-sn-glycerol 3-phosphate + Coenzyme A  (cytosol)
   Genes: (WP_001272796.1 or BC42_RS02055) or (BC42_RS06825 and BC42_RS16785)
   MetaNetX MNXR80496

8. phosphoglucosamine mutase (PGAMT), EC 5.4.2.10
   D-Glucosamine 1-phosphate ⇌ D-Glucosamine 6-phosphate  (cytosol)
   Genes: 1005432.3.3848_3.peg
   MetaNetX MNXR4183

9. Stearoyl-glycerol-3-phosphate O-acyltransferase (SGAT)
   Glycerol 3-phosphate + Stearoyl-CoA (n-C18:0CoA) → 1-octadecanoyl-sn-glycerol 3-phosphate + Coenzyme A  (cytosol)
   Genes: (WP_001272796.1 or BC42_RS02055) or (BC42_RS06825 and BC42_RS16785)
   MetaNetX MNXR92341

10. Tetradecanoyl-CoA(myristoyl)-glycerol-3-phosphate O-acyltransferase (TDG3PACT)
   Glycerol 3-phosphate + Tetradecanoyl-CoA (n-C14:0CoA) ⇌ 1-tetradecanoyl-sn-glycerol 3-phosphate + Coenzyme A  (cytosol)
   Genes: (WP_001272796.1 or BC42_RS02055) or (BC42_RS16785 and BC42_RS06825)
   MetaNetX MNXR28660

11. dTDP-4-amino-4,6-dideoxy-D-glucose transaminase (TDPAGTA), EC 2.6.1.59
   dTDP-4-dehydro-6-deoxy-alpha-D-glucose(2-) + L-glutamate → 2-Oxoglutarate + dTDP-4-amino-4,6-dideoxy-D-galactose  (cytosol)
   Genes: BC42_RS03110
   MetaNetX MNXR76035

12. dTDP-4-amino-4,6-dideoxy-D-glucose acetyltransferase (TDPADGAT), EC 2.3.1.210
   Acetyl-CoA + dTDP-4-amino-4,6-dideoxy-D-galactose → Coenzyme A + dTDP-4-acetamido-4,6-dideoxy-D-galactose + proton  (cytosol)
   Genes: BC42_RS03115
   MetaNetX MNXR94268

13. DTDP-4-Dehydrorhamnose 3, 5-Epimerase (TDPDRE), EC 5.1.3.13
   dTDP-4-dehydro-6-deoxy-alpha-D-glucose(2-) → dTDP-4-dehydro-6-deoxy-L-mannose(2-)  (cytosol)
   MetaNetX MNXR74752

14. myristoyl-lipoteichoic acid synthesis (n=24), linked, N-acetylglucosamine substituted (TECA5S140), EC 2.7.8.-
   Myristoyllipoteichoic acid (n=24), linked, unsubstituted + 24 UDP-N-acetyl-alpha-D-glucosamine(2-) ⇌ 24 proton + Myristoyllipoteichoic acid (n=24), linked, N-acetyl-D-glucosamine + 24 UDP  (cytosol)
   Genes: BC42_RS03145
   MetaNetX MNXR67455

15. palmitoyl-lipoteichoic acid synthesis (n=24), linked, N-acetylglucosamine substituted (TECA5S160), EC 2.7.8.-
   Palmitoyllipoteichoic acid (n=24), linked, unsubstituted + 24 UDP-N-acetyl-alpha-D-glucosamine(2-) ⇌ 24 proton + Palmitoyllipoteichoic acid (n=24), linked, N-acetyl-D-glucosamine + 24 UDP  (cytosol)
   Genes: BC42_RS03145
   MetaNetX MNXR67454

16. stearoyl-lipoteichoic acid synthesis (n=24), linked, N-acetylglucosamine substituted (TECA5S180), EC 2.7.8.-
   Stearoyllipoteichoic acid (n=24), linked, unsubstituted + 24 UDP-N-acetyl-alpha-D-glucosamine(2-) ⇌ 24 proton + Stearoyllipoteichoic acid (n=24), linked, N-acetyl-D-glucosamine + 24 UDP  (cytosol)
   Genes: BC42_RS03145
   MetaNetX MNXR67456

17. anteisopentadecanoyl-lipoteichoic acid synthesis (n=24), linked, N-acetylglucosamine substituted (TECA5SAI15), EC 2.7.8.-
   Anteisopentadecanoyllipoteichoic acid (n=24), linked, unsubstituted + 24 UDP-N-acetyl-alpha-D-glucosamine(2-) ⇌ Anteisopentadecanoyllipoteichoic acid (n=24), linked, N-acetyl-D-glucosamine + 24 proton + 24 UDP  (cytosol)
   Genes: BC42_RS03145
   MetaNetX MNXR67461

18. anteisoheptadecanoyl-lipoteichoic acid synthesis (n=24), linked, N-acetylglucosamine substituted (TECA5SAI17), EC 2.7.8.-
   Anteisoheptadecanoyllipoteichoic acid (n=24), linked, unsubstituted + 24 UDP-N-acetyl-alpha-D-glucosamine(2-) ⇌ Anteisoheptadecanoyllipoteichoic acid (n=24), linked, N-acetyl-D-glucosamine + 24 proton + 24 UDP  (cytosol)
   Genes: BC42_RS03145
   MetaNetX MNXR67458

19. isotetradecanoyl-lipoteichoic acid synthesis (n=24), linked, N-acetylglucosamine substituted (TECA5SI14), EC 2.7.8.-
   Isotetradecanoyllipoteichoic acid (n=24), linked, unsubstituted + 24 UDP-N-acetyl-alpha-D-glucosamine(2-) ⇌ 24 proton + Isotetradecanoyllipoteichoic acid (n=24), linked, N-acetyl-D-glucosamine + 24 UDP  (cytosol)
   Genes: BC42_RS03145
   MetaNetX MNXR67459

20. isopentadecanoyl-lipoteichoic acid synthesis (n=24), linked, N-acetylglucosamine substituted (TECA5SI15), EC 2.7.8.-
   Isopentadecanoyllipoteichoic acid (n=24), linked, unsubstituted + 24 UDP-N-acetyl-alpha-D-glucosamine(2-) ⇌ 24 proton + Isopentadecanoyllipoteichoic acid (n=24), linked, N-acetyl-D-glucosamine + 24 UDP  (cytosol)
   Genes: BC42_RS03145
   MetaNetX MNXR67460

21. isohexadecanoyl-lipoteichoic acid synthesis (n=24), linked, N-acetylglucosamine substituted (TECA5SI16), EC 2.7.8.-
   Isohexadecanoyllipoteichoic acid (n=24), linked, unsubstituted + 24 UDP-N-acetyl-alpha-D-glucosamine(2-) ⇌ 24 proton + Isohexadecanoyllipoteichoic acid (n=24), linked, N-acetyl-D-glucosamine + 24 UDP  (cytosol)
   Genes: BC42_RS03145
   MetaNetX MNXR67462

22. isoheptadecanoyl-lipoteichoic acid synthesis (n=24), linked, N-acetylglucosamine substituted (TECA5SI17), EC 2.7.8.-
   Isoheptadecanoyllipoteichoic acid (n=24), linked, unsubstituted + 24 UDP-N-acetyl-alpha-D-glucosamine(2-) ⇌ 24 proton + Isoheptadecanoyllipoteichoic acid (n=24), linked, N-acetyl-D-glucosamine + 24 UDP  (cytosol)
   Genes: BC42_RS03145
   MetaNetX MNXR67457

23. UDP-N-acetylenolpyruvoylglucosamine reductase (UAPGR), EC 1.1.1.158
   proton + Nicotinamide adenine dinucleotide phosphate - reduced + UDP-N-acetyl-3-O-(1-carboxyvinyl)-D-glucosamine → Nicotinamide adenine dinucleotide phosphate + UDP-N-acetylmuramate  (cytosol)
   Genes: WP_001016661.1 or BC42_RS05760
   MetaNetX MNXR55988

24. UDP-N-acetylmuramoyl-L-alanine synthetase (UAMAS), EC 6.3.2.8
   L-alanine + ATP + UDP-N-acetylmuramate → ADP + proton + hydrogenphosphate + UDP-N-acetylmuramoyl-L-alanine  (cytosol)
   Genes: BC42_RS22530 or (WP_000919231.1 or WP_000044848.1)
   MetaNetX MNXR55986

25. UDP-N-acetylmuramoyl-L-alanyl-D-glutamate synthetase (UAMAGS), EC 6.3.2.9
   ATP + D-Glutamate + UDP-N-acetylmuramoyl-L-alanine → ADP + proton + hydrogenphosphate + UDP-N-acetylmuramoyl-L-alanyl-D-glutamate  (cytosol)
   Genes: BC42_RS22545
   MetaNetX MNXR5205

26. UDP-N-acetylmuramoyl-L-alanyl-D-glutamate:L-lysine ligase (AMAGLL)
   ATP + L-lysine + UDP-N-acetylmuramoyl-L-alanyl-D-glutamate ⇌ ADP + proton + hydrogenphosphate + UDP-N-acetylmuramoyl-L-alanyl-alpha-D-glutamyl-L-lysine  (cytosol)
   Genes: WP_000192748.1 or BC42_RS07230

27. UDP-N-acetylmuramoyl-L-alanyl-D-glutamyl-meso-2,6-diaminopimelate synthetase (UAAGDS), EC 6.3.2.13
   meso-2,6-Diaminoheptanedioate + ATP + UDP-N-acetylmuramoyl-L-alanyl-D-glutamate → ADP + proton + hydrogenphosphate + UDP-N-acetylmuramoyl-L-alanyl-D-gamma-glutamyl-meso-2,6-diaminopimelate  (cytosol)
   Genes: BC42_RS22560
   MetaNetX MNXR5186

28. UDP-N-acetylmuramoyl-L-alanyl-D-glutamyl-meso-2,6-diaminopimeloyl-D-alanyl-D-alanine synthetase (UGMDDS), EC 6.3.2.15
   D-Alanyl-D-alanine + ATP + UDP-N-acetylmuramoyl-L-alanyl-D-gamma-glutamyl-meso-2,6-diaminopimelate → ADP + proton + hydrogenphosphate + UDP-N-acetylmuramoyl-L-alanyl-D-glutamyl-meso-2,6-diaminopimeloyl-D-alanyl-D-alanine  (cytosol)
   MetaNetX MNXR5251

29. phospho-N-acetylmuramoyl-pentapeptide-transferase (meso-2,6-diaminopimelate) (PAPPT3), EC 2.7.8.13
   Undecaprenyl phosphate + UDP-N-acetylmuramoyl-L-alanyl-D-glutamyl-meso-2,6-diaminopimeloyl-D-alanyl-D-alanine → Undecaprenyl-diphospho-N-acetylmuramoyl-L-alanyl-D-glutamyl-meso-2,6-diaminopimeloyl-D-alanyl-D-alanine + UMP  (cytosol)
   Genes: WP_000964134.1 or BC42_RS22550
   MetaNetX MNXR4101

30. UDP-N-acetylglucosamine-N-acetylmuramyl-(pentapeptide)pyrophosphoryl-undecaprenol N-acetylglucosamine transferase (UAGPT3), EC 2.4.1.227
   UDP-N-acetyl-alpha-D-glucosamine(2-) + Undecaprenyl-diphospho-N-acetylmuramoyl-L-alanyl-D-glutamyl-meso-2,6-diaminopimeloyl-D-alanyl-D-alanine → proton + Undecaprenyl-diphospho-N-acetylmuramoyl-(N-acetylglucosamine)-L-ala-D-glu-meso-2,6-diaminopimeloyl-D-ala-D-ala + UDP  (cytosol)
   Genes: WP_001275836.1 or BC42_RS22535
   MetaNetX MNXR55985

31. glutamine synthetase (uaagmda) (GLNSP3), EC 6.3.1.2
   ATP + Ammonium + Undecaprenyl-diphospho-N-acetylmuramoyl-(N-acetylglucosamine)-L-ala-D-glu-meso-2,6-diaminopimeloyl-D-ala-D-ala → ADP + proton + hydrogenphosphate + Undecaprenyl-diphospho-N-acetylmuramoyl-(N-acetylglucosamine)-L-alanyl-D-glutaminyl-meso-2,6-diaminopimeloyl-D-alanyl-D-alanine  (cytosol)
   Genes: BC42_RS02760
   MetaNetX MNXR83021

32. Peptidoglycan subunit synthesis (PEPGLY)
   Peptidoglycan polymer (n-1 subunits) + proton + Undecaprenyl-diphospho-N-acetylmuramoyl-(N-acetylglucosamine)-L-ala-D-glu-meso-2,6-diaminopimeloyl-D-ala-D-ala → Peptidoglycan polymer (n subunits) + Carbon dioxide + Undecaprenyl diphosphate  (cytosol)
   Genes: BC42_RS05160 or BC42_RS22270
   MetaNetX MNXR67415

33. undecaprenyl-diphosphatase (UDCPDP), EC 3.6.1.27
   Water + Undecaprenyl diphosphate → proton + hydrogenphosphate + Undecaprenyl phosphate  (cytosol)
   Genes: BC42_RS06835 or WP_001281927.1 or WP_001301859.1
   MetaNetX MNXR55989

34. UDP-N-acetylglucosamine:undecaprenylphosphate N-acetylglucosamine -1-phosphate transferase (ACGAMT), EC 2.7.8.33
   UDP-N-acetyl-alpha-D-glucosamine(2-) + Undecaprenyl phosphate → UMP + Undecaprenyl diphospho N-acetyl-glucosamine  (cytosol)
   Genes: BC42_RS03145
   MetaNetX MNXR81467

35. phospho-N-acetylmuramoyl-pentapeptide-transferase (gamma-glutamate) (PAPPT2), EC 2.7.8.13
   UDP-N-acetylmuramoyl-L-alanyl-gamma-D-glutamyl-L-lysyl-D-alanyl-D-alanine + Undecaprenyl phosphate → Undecaprenyl-diphospho-N-acetylmuramoyl-L-alanyl-gamma-D-glutamyl-L-lysyl-D-alanyl-D-alanine + UMP  (cytosol)
   Genes: WP_000964134.1 or BC42_RS22550
   MetaNetX MNXR55822

36. UDP-N-acetylglucosamine-N-acetylmuramyl-(pentapeptide)pyrophosphoryl-undecaprenol N-acetylglucosamine transferase (UAGPT2), EC 2.4.1.227
   Undecaprenyl-diphospho-N-acetylmuramoyl-L-alanyl-gamma-D-glutamyl-L-lysyl-D-alanyl-D-alanine + UDP-N-acetyl-alpha-D-glucosamine(2-) → proton + Undecaprenyl-diphospho-N-acetylmuramoyl-(N-acetylglucosamine)-L-alanyl-gamma-D-glutamyl-L-lysyl-D-alanyl-D-alanine + UDP  (cytosol)
   Genes: WP_001275836.1 or BC42_RS22535
   MetaNetX MNXR55984

37. glutamine synthetase (uaaGgla) (GLNSP2), EC 6.3.1.2
   ATP + Ammonium + Undecaprenyl-diphospho-N-acetylmuramoyl-(N-acetylglucosamine)-L-alanyl-gamma-D-glutamyl-L-lysyl-D-alanyl-D-alanine → ADP + proton + hydrogenphosphate + Undecaprenyl-diphospho-N-acetylmuramoyl-(N-acetylglucosamine)-L-alanyl-D-isoglutaminyl-L-lysyl-D-alanyl-D-alanine  (cytosol)
   Genes: BC42_RS02760
   MetaNetX MNXR83020

38. Undecaprenyl diphosphate synthase (UDCPDPS), EC 2.5.1.31
   Farnesyl diphosphate + 8 Isopentenyl diphosphate → 8 Diphosphate + Undecaprenyl diphosphate  (cytosol)
   Genes: BC42_RS22155
   MetaNetX MNXR55990

39. URFGTT, EC 2.1.1.-
   2-Octaprenyl-6-methoxy-1,4-benzoquinone + S-Adenosyl-L-methionine → 2-Octaprenyl-3-methyl-6-methoxy-1,4-benzoquinone + S-Adenosyl-L-homocysteine + proton  (cytosol)
   Genes: 1005432.3.4584_13.peg
   MetaNetX MNXR56039